Path2Models BMID000000141353: Terpenoid backbone biosynthesis
Organism: Saccharomyces cerevisiae (strain ATCC 204508 / S288c)
18 reactions and 28 genes.
The model assigns no subsystems; reactions are grouped by the KEGG pathway of their KEGG reaction, so a group may be only a fragment of its pathway. Arrows are two-way because the pipeline did not curate directions.

- H(+) + CoA + (3S)-3-hydroxy-3-methylglutaryl-CoA(5-) <=> acetoacetyl-CoA(4-) + H2O + acetyl-CoA(4-) in the intracellular. acetyl-CoA:acetoacetyl-CoA C-acetyltransferase (thioester-hydrolysing, carboxymethyl-forming) (EC 2.3.3.10, 4.1.3.5), encoded by ERG13 [YML126C]. KEGG R01978.
- CoA + acetoacetyl-CoA(4-) <=> 2 acetyl-CoA(4-) in the intracellular. Acetyl-CoA:acetyl-CoA C-acetyltransferase (EC 2.3.1.16, 2.3.1.9), encoded by ERG10 [YPL028W]. KEGG R00238.
- 2 H(+) + (3S)-3-hydroxy-3-methylglutaryl-CoA(5-) + 2 NADPH <=> CoA + (R)-mevalonate + 2 NADP(+) in the intracellular. (R)-Mevalonate:NADP+ oxidoreductase (CoA acylating) (EC 1.1.1.34), encoded by HMG2 [YLR450W] or HMG1 [YML075C] or MetaCyc_YML075C_MONOMER or MetaCyc_YLR450W_MONOMER. KEGG R02082.
- H(+) + (R)-5-phosphonatomevalonate(3-) + ADP <=> ATP + (R)-mevalonate in the intracellular. ATP:(R)-mevalonate 5-phosphotransferase (EC 2.7.1.36), encoded by ERG12 [YMR208W] or MetaCyc_YMR208W_MONOMER. KEGG R02245.
- 2 H(+) + 2 NADH(2-) + (3S)-3-hydroxy-3-methylglutaryl-CoA(5-) <=> CoA + (R)-mevalonate + 2 NAD(+) in the intracellular. (R)-Mevalonate:NAD+ oxidoreductase (CoA-acetylating) (EC 1.1.1.88), encoded by HMG2 [YLR450W] or HMG1 [YML075C]. KEGG R02081.
- Dimethylallyl diphosphate <=> Isopentenyl diphosphate in the intracellular. Isopentenyl-diphosphate delta3-delta2-isomerase (EC 5.3.3.2), encoded by IDI1 [YPL117C] or MetaCyc_YPL117C_MONOMER. KEGG R01123.
- H(+) + CO(2) + ADP + Isopentenyl diphosphate + phosphate <=> ATP + (R)-Mevalonate-5-diphosphate in the intracellular. ATP:(R)-5-diphosphomevalonate carboxy-lyase (adding ATP; isopentenyl-diphosphate-forming) (EC 4.1.1.33), encoded by MVD1 [YNR043W] or MetaCyc_YNR043W_MONOMER. KEGG R01121.
- (R)-Mevalonate-5-diphosphate + ADP <=> H(+) + ATP + (R)-5-phosphonatomevalonate(3-) in the intracellular. ATP:(R)-5-phosphomevalonate phosphotransferase (EC 2.7.4.2), encoded by ERG8 [YMR220W] or MetaCyc_YMR220W_MONOMER. KEGG R03245.
- Dimethylallyl diphosphate + Isopentenyl diphosphate <=> Geranyl diphosphate + diphosphate(3-) in the intracellular. GPPSYN-RXN (EC 2.5.1.1, 2.5.1.10, 2.5.1.29), encoded by ERG20 [YJL167W] or BTS1 [YPL069C]. KEGG R01658.
- Geranyl diphosphate + Isopentenyl diphosphate <=> diphosphate(3-) + Farnesyl diphosphate in the intracellular. Geranyl-diphosphate:isopentenyl-diphosphate geranyltrans-transferase (EC 2.5.1.1, 2.5.1.10, 2.5.1.29), encoded by ERG20 [YJL167W] or BTS1 [YPL069C] or MetaCyc_YJL167W_MONOMER. KEGG R02003.
- Farnesyl diphosphate + Isopentenyl diphosphate <=> diphosphate(3-) + Geranylgeranyl diphosphate in the intracellular. trans,trans-Farnesyl-diphosphate:isopentenyl-diphosphate farnesyltranstransferase (EC 2.5.1.29), encoded by BTS1 [YPL069C] or MetaCyc_YPL069C_MONOMER. KEGG R02061.
- Geranylgeranyl diphosphate + 2 Isopentenyl diphosphate <=> all-trans-Hexaprenyl diphosphate + 2 diphosphate(3-) in the intracellular. geranylgeranyl-diphosphate:isopentenyl-diphosphate transferase (adding 2 isopentenyl units) (EC 2.5.1.82), encoded by COQ1 [YBR003W]. KEGG R09246.
- Farnesyl diphosphate + 3 Isopentenyl diphosphate <=> all-trans-Hexaprenyl diphosphate + 3 diphosphate(3-) in the intracellular. (2E,6E)-farnesyl-diphosphate:isopentenyl-diphosphate farnesyltranstransferase (adding 3 isopentenyl units) (EC 2.5.1.83), encoded by COQ1 [YBR003W] or MetaCyc_YBR003W_MONOMER. KEGG R09245.
- Farnesyl diphosphate + Isopentenyl diphosphate <=> diphosphate(3-) + Dehydrodolichol diphosphate in the intracellular. (2E,6E)-farnesyl-diphosphate:isopentenyl-diphosphate cistransferase (adding 10-55 isopentenyl units) (EC 2.5.1.87), encoded by RER2 [YBR002C] or SRT1 [YMR101C]. KEGG R05556.
- Farnesyl diphosphate + Protein-cysteine <=> diphosphate(3-) + S-Farnesyl protein in the intracellular. farnesyl-diphosphate:protein-cysteine farnesyltransferase (EC 2.5.1.58), encoded by RAM1 [YDL090C] or RAM2 [YKL019W]. KEGG R09844.
- H2O + S-Farnesyl protein <=> a peptide + Protein C-terminal S-farnesyl-L-cysteine in the intracellular. CAAX protease (EC 3.4.22.-, 3.4.24.84), encoded by RCE1 [YMR274C] or STE24 [YJR117W]. KEGG R09845.
- S-adenosyl-L-homocysteine + Protein C-terminal S-farnesyl-L-cysteine methyl ester <=> S-adenosyl-L-methionine + Protein C-terminal S-farnesyl-L-cysteine in the intracellular. S-Adenosyl-L-methionine:protein-C-terminal-S-farnesyl-L-cysteine O-methyltransferase (EC 2.1.1.100), encoded by STE14 [YDR410C]. KEGG R04496.
- Farnesyl diphosphate + 8 Isopentenyl diphosphate <=> 8 diphosphate(3-) + Undecaprenyl diphosphate in the intracellular. (2E,6E)-farnesyl-diphosphate:isopentenyl-diphosphate cistransferase (adding 8 isopentenyl units) (EC 2.5.1.31), encoded by MetaCyc_G3O_29578_MONOMER. KEGG R06447.